One subsystem of AGORA 1.03 Prevotella oralis ATCC 33269, a genome-scale metabolic model of Prevotella oralis ATCC 33269: 4 reactions and 3 genes.

- chorismate + L-glutamine → anthranilate + L-glutamate(1-) + H+ + pyruvate in the cytosol. anthranilate synthase (EC 4.1.3.27), encoded by 873533.3.peg.2341.
- 2-Oxoglutarate + L-tryptophan ⇌ L-glutamate(1-) + Indolepyruvate in the cytosol. tryptophan transaminase (EC 2.6.1.27), encoded by 873533.3.peg.2137.
- chorismate + Ammonium → anthranilate + H2O + H+ + pyruvate in the cytosol. anthranilate synthase 2 (EC 4.1.3.27), encoded by 873533.3.peg.2341.
- N-(5-Phospho-D-ribosyl)anthranilate ⇌ 1-(2-Carboxyphenylamino)-1-deoxy-D-ribulose 5-phosphate in the cytosol. phosphoribosylanthranilate isomerase (EC 5.3.1.24), encoded by 873533.3.peg.2343.

Subsystem: Tryptophan metabolism